Galactose metabolism in Lactiplantibacillus plantarum WCFS1
Subsystem of model_Lplantarum_sampler (BioSystemsUM/merlinv4_paper), a genome-scale metabolic model of Lactiplantibacillus plantarum WCFS1. It holds 25 reactions and 33 genes.

1. Lactose + H2O <=> alpha-D-Glucose + D-Galactose, EC 3.2.1.23, 3.2.1.108
   H2O + Lactose <=> alpha-D-Glucose + D-Galactose  (inside)
   Genes: lp_3469 or lp_3484 or lp_3483
   KEGG R01678

2. alpha-D-Galactosyl-(1->3)-1D-myo-inositol + H2O <=> myo-Inositol + D-Galactose, EC 3.2.1.22
   H2O + alpha-D-Galactosyl-(1->3)-1D-myo-inositol <=> myo-Inositol + D-Galactose  (inside)
   Genes: lp_3485
   KEGG R01194

3. D-Gal alpha 1->6D-Gal alpha 1->6D-Glucose + H2O <=> D-Galactose + Melibiose, EC 3.2.1.22
   H2O + D-Gal alpha 1->6D-Gal alpha 1->6D-Glucose <=> Melibiose + D-Galactose  (inside)
   Genes: lp_3485
   KEGG R05549

4. Stachyose + H2O <=> Raffinose + D-Galactose, EC 3.2.1.22
   H2O + Stachyose <=> D-Galactose + Raffinose  (inside)
   Genes: lp_3485
   KEGG R03634

5. Melibiitol + H2O <=> D-Sorbitol + D-Galactose, EC 3.2.1.22
   H2O + Melibiitol <=> D-Sorbitol + D-Galactose  (inside)
   Genes: lp_3485
   KEGG R02926

6. Epimelibiose + H2O <=> D-Mannose + D-Galactose, EC 3.2.1.22
   H2O + Epimelibiose <=> D-Galactose + D-Mannose  (inside)
   Genes: lp_3485
   KEGG R01329

7. Melibiose + H2O <=> D-Galactose + D-Glucose, EC 3.2.1.22
   H2O + Melibiose <=> D-Glucose + D-Galactose  (inside)
   Genes: lp_3485
   KEGG R01101

8. Sucrose + H2O <=> D-Fructose + D-Glucose, EC 3.2.1.26, 3.2.1.20, 3.2.1.10, 3.2.1.48
   H2O + Sucrose <=> D-Glucose + D-Fructose  (inside)
   Genes: lp_0187 or lp_0189 or lp_0193 or lp_3627 or lp_3220 or lp_3534 or lp_0174
   KEGG R00801

9. Stachyose + H2O <=> D-Gal alpha 1->6D-Gal alpha 1->6D-Glucose + D-Fructose, EC 3.2.1.26
   H2O + Stachyose <=> D-Gal alpha 1->6D-Gal alpha 1->6D-Glucose + D-Fructose  (inside)
   Genes: lp_0187
   KEGG R03635

10. Raffinose + H2O <=> Melibiose + D-Fructose, EC 3.2.1.26
   H2O + Raffinose <=> Melibiose + D-Fructose  (inside)
   Genes: lp_0187
   KEGG R02410

11. 3-beta-D-Galactosyl-sn-glycerol + H2O <=> D-Galactose + Glycerol, EC 3.2.1.22
   3-beta-D-Galactosyl-sn-glycerol + H2O <=> D-Galactose + Glycerol  (inside)
   Genes: lp_3485
   KEGG R01104

12. Raffinose + H2O <=> D-Galactose + Sucrose, EC 3.2.1.22
   H2O + Raffinose <=> D-Galactose + Sucrose  (inside)
   Genes: lp_3485
   KEGG R01103

13. ATP + alpha-D-Glucose <=> ADP + alpha-D-Glucose 6-phosphate, EC 2.7.1.2, 2.7.1.1
   alpha-D-Glucose + ATP <=> ADP + alpha-D-Glucose 6-phosphate  (inside)
   Genes: lp_1573
   KEGG R01786

14. D-Glucose 1-phosphate <=> alpha-D-Glucose 6-phosphate, EC 5.4.2.2, 5.4.2.5
   D-Glucose 1-phosphate <=> alpha-D-Glucose 6-phosphate  (inside)
   Genes: lp_0764
   KEGG R00959

15. Lactose 6'-phosphate + H2O <=> beta-D-Glucose + D-Galactose 6-phosphate, EC 3.2.1.85
   H2O + Lactose 6'-phosphate <=> D-Galactose 6-phosphate + beta-D-Glucose  (inside)
   Genes: lp_1401 or lp_3512 or lp_3132 or lp_0906 or lp_3525 or lp_3526 or lp_3629 or lp_2778 or lp_2777 or lp_3011
   KEGG R03256

16. ITP + D-Tagatose 6-phosphate <=> IDP + D-Tagatose 1,6-bisphosphate, EC 2.7.1.11
   ITP + D-Tagatose 6-phosphate <=> D-Tagatose 1,6-bisphosphate + IDP  (inside)
   Genes: lp_1898
   KEGG R03239

17. D-Tagatose 6-phosphate + ATP <=> D-Tagatose 1,6-bisphosphate + ADP, EC 2.7.1.144, 2.7.1.56, 2.7.1.11
   ATP + D-Tagatose 6-phosphate <=> D-Tagatose 1,6-bisphosphate + ADP  (inside)
   Genes: lp_1898 or lp_2096
   KEGG R03236

18. UTP + D-Tagatose 6-phosphate <=> UDP + D-Tagatose 1,6-bisphosphate, EC 2.7.1.11
   UTP + D-Tagatose 6-phosphate <=> D-Tagatose 1,6-bisphosphate + UDP  (inside)
   Genes: lp_1898
   KEGG R03238

19. CTP + D-Tagatose 6-phosphate <=> CDP + D-Tagatose 1,6-bisphosphate, EC 2.7.1.11
   D-Tagatose 6-phosphate + CTP <=> D-Tagatose 1,6-bisphosphate + CDP  (inside)
   Genes: lp_1898
   KEGG R03237

20. ATP + alpha-D-Galactose <=> ADP + alpha-D-Galactose 1-phosphate, EC 2.7.1.6
   ATP + alpha-D-Galactose <=> alpha-D-Galactose 1-phosphate + ADP  (inside)
   Genes: lp_3482
   KEGG R01092

21. UDP-glucose + alpha-D-Galactose 1-phosphate <=> D-Glucose 1-phosphate + UDP-alpha-D-galactose, EC 2.7.7.12
   alpha-D-Galactose 1-phosphate + UDP-glucose <=> D-Glucose 1-phosphate + UDP-alpha-D-galactose  (inside)
   Genes: lp_3480
   KEGG R00955

22. UDP-alpha-D-galactose <=> UDP-alpha-D-galactofuranose, EC 5.4.99.9
   UDP-alpha-D-galactose <=> UDP-alpha-D-galactofuranose  (inside)
   Genes: lp_1219 or lp_1176
   KEGG R00505

23. UDP-glucose <=> UDP-alpha-D-galactose, EC 5.1.3.2
   UDP-glucose <=> UDP-alpha-D-galactose  (inside)
   Genes: lp_3481 or lp_0709
   KEGG R00291

24. UTP + D-Glucose 1-phosphate <=> Diphosphate + UDP-glucose, EC 2.7.7.64, 2.7.7.9
   D-Glucose 1-phosphate + UTP <=> Diphosphate + UDP-glucose  (inside)
   Genes: lp_0757
   KEGG R00289

25. N-Acetyl-D-galactosamine 6-phosphate + H2O <=> D-Galactosamine 6-phosphate + Acetate, EC 3.5.1.25
   H2O + N-Acetyl-D-galactosamine 6-phosphate <=> D-Galactosamine 6-phosphate + Acetate  (inside)
   Genes: lp_0562
   KEGG R05168

Genes: lp_3469, lp_3484, lp_3483, lp_0757, lp_0187, lp_0764, lp_3485, lp_1573, lp_1219, lp_1176, lp_1401, lp_3512, lp_3132, lp_0906, lp_3525, lp_3526, lp_3629, lp_2778, lp_2777, lp_3011, lp_1898, lp_3482, lp_3481, lp_0709, lp_0189, lp_0193, lp_3627, lp_3220, lp_3534, lp_0174, lp_2096, lp_3480, lp_0562